One subsystem of SRR9205586.asm1 (Gibbons-Lab/2021_microbiome_course_data), a genome-scale metabolic model of an organism or community that the file does not name: 4 reactions and 4 genes.
The model file names no subsystems; reactions are grouped by the subsystem or pathway that their identifiers have in BiGG, VMH, KEGG or MetaCyc, so a group may be only a fragment of its pathway.

1. FMN reductase  NADPH dependent
   FMN C17H19N4O9P + H+ + NADPH → Flavin mononucleotide reduced C17H21N4O9P + NADP+  (cytosol)
   Genes: k141_61_6
   MetaNetX MNXR99608

2. Menaquinol oxidase  71 protons
   2 H+ [cytosol] + Menaquinol 7 [cytosol] + 0.5 O2 [cytosol] → H2O [cytosol] + 2 H+ [extracellular space] + Menaquinone 7 [cytosol]
   Genes: k141_85_35
   MetaNetX MNXR97037

3. NADH dehydrogenase  Menaquinone 7  no proton
   H+ + Menaquinone 7 + NADH → Menaquinol 7 + NAD+  (cytosol)
   Genes: k141_86_52
   Rhea 35559, 35560; MetaNetX MNXR101871

4. Nitrate reductase
   2 H+ [cytosol] + Menaquinol 7 [cytosol] + Nitrate [cytosol] → H2O [cytosol] + 2 H+ [extracellular space] + Menaquinone 7 [cytosol] + Nitrite [cytosol]
   Genes: k141_88_52
   MetaNetX MNXR102059

Genes: k141_85_35, k141_61_6, k141_86_52, k141_88_52

Subsystem: Membrane bioenergetics